Fatty acid metabolism - Stomoxys calcitrans (stable fly)
KEGG pathway scac01212
Organism: Stomoxys calcitrans (stable fly) (Eukaryotes > Animals > Insects > Diptera)
Genes are placed on KEGG's reference pathway by orthology. The organism may not use every step.
Only part of this genome's gene assignments is listed here.
Class: Pathway map

[Fatty acid biosynthesis, elongation (module M00083, complete in this genome)]
1) Acetyl-[acyl-carrier protein] + Malonyl-[acyl-carrier protein] => Acetoacetyl-[acp]. Acetyl-[acyl-carrier protein] + Malonyl-[acyl-carrier protein] <=> Acetoacetyl-[acp] + CO2 + Acyl-carrier protein (R04355, EC 2.3.1.179, 2.3.1.85). Catalysed by fatty acid synthase, animal type: FASN1 (106087025); 3-oxoacyl-[acyl-carrier-protein] synthase II: 106090857.
2) Acetoacetyl-[acp] => (3R)-3-Hydroxybutanoyl-[acyl-carrier protein]. (3R)-3-Hydroxybutanoyl-[acyl-carrier protein] + NADP+ <=> Acetoacetyl-[acp] + NADPH + H+ (R04533, EC 2.3.1.85). Catalysed by fatty acid synthase, animal type: FASN1.
3) (3R)-3-Hydroxybutanoyl-[acyl-carrier protein] => But-2-enoyl-[acyl-carrier protein]. (3R)-3-Hydroxybutanoyl-[acyl-carrier protein] <=> But-2-enoyl-[acyl-carrier protein] + H2O (R04428, EC 2.3.1.85). Catalysed by fatty acid synthase, animal type: FASN1.
4) But-2-enoyl-[acyl-carrier protein] => Butyryl-[acp]. Butyryl-[acp] + NADP+ <=> But-2-enoyl-[acyl-carrier protein] + NADPH + H+ (R04430, EC 2.3.1.85, 1.3.1.-). Catalysed by fatty acid synthase, animal type: FASN1; mitochondrial enoyl-[acyl-carrier protein] reductase / trans-2-enoyl-CoA reductase: 106081242.
5) Butyryl-[acp] + Malonyl-[acyl-carrier protein] => 3-Oxohexanoyl-[acp]. Butyryl-[acp] + Malonyl-[acyl-carrier protein] <=> 3-Oxohexanoyl-[acp] + CO2 + Acyl-carrier protein (R04952, EC 2.3.1.179, 2.3.1.85). Catalysed by fatty acid synthase, animal type: FASN1; 3-oxoacyl-[acyl-carrier-protein] synthase II: 106090857.
6) 3-Oxohexanoyl-[acp] => (3R)-3-Hydroxyhexanoyl-[acyl-carrier protein]. (3R)-3-Hydroxyhexanoyl-[acyl-carrier protein] + NADP+ <=> 3-Oxohexanoyl-[acp] + NADPH + H+ (R04953, EC 2.3.1.85). Catalysed by fatty acid synthase, animal type: FASN1.
7) (3R)-3-Hydroxyhexanoyl-[acyl-carrier protein] => trans-Hex-2-enoyl-[acp]. (3R)-3-Hydroxyhexanoyl-[acyl-carrier protein] <=> trans-Hex-2-enoyl-[acp] + H2O (R04954, EC 2.3.1.85). Catalysed by fatty acid synthase, animal type: FASN1.
8) trans-Hex-2-enoyl-[acp] => Hexanoyl-[acp]. Hexanoyl-[acp] + NADP+ <=> trans-Hex-2-enoyl-[acp] + NADPH + H+ (R04956, EC 2.3.1.85, 1.3.1.-). Catalysed by fatty acid synthase, animal type: FASN1; mitochondrial enoyl-[acyl-carrier protein] reductase / trans-2-enoyl-CoA reductase: 106081242.
9) Hexanoyl-[acp] + Malonyl-[acyl-carrier protein] => 3-Oxooctanoyl-[acp]. Hexanoyl-[acp] + Malonyl-[acyl-carrier protein] <=> 3-Oxooctanoyl-[acp] + CO2 + Acyl-carrier protein (R04957, EC 2.3.1.179, 2.3.1.85). Catalysed by fatty acid synthase, animal type: FASN1; 3-oxoacyl-[acyl-carrier-protein] synthase II: 106090857.
10) 3-Oxooctanoyl-[acp] => (3R)-3-Hydroxyoctanoyl-[acyl-carrier protein]. (3R)-3-Hydroxyoctanoyl-[acyl-carrier protein] + NADP+ <=> 3-Oxooctanoyl-[acp] + NADPH + H+ (R04536, EC 2.3.1.85). Catalysed by fatty acid synthase, animal type: FASN1.
11) (3R)-3-Hydroxyoctanoyl-[acyl-carrier protein] => trans-Oct-2-enoyl-[acp]. (3R)-3-Hydroxyoctanoyl-[acyl-carrier protein] <=> trans-Oct-2-enoyl-[acp] + H2O (R04537, EC 2.3.1.85). Catalysed by fatty acid synthase, animal type: FASN1.
12) trans-Oct-2-enoyl-[acp] => Octanoyl-[acp]. Octanoyl-[acp] + NADP+ <=> trans-Oct-2-enoyl-[acp] + NADPH + H+ (R04959, EC 2.3.1.85, 1.3.1.-). Catalysed by fatty acid synthase, animal type: FASN1; mitochondrial enoyl-[acyl-carrier protein] reductase / trans-2-enoyl-CoA reductase: 106081242.
13) Octanoyl-[acp] + Malonyl-[acyl-carrier protein] => 3-Oxodecanoyl-[acp]. Octanoyl-[acp] + Malonyl-[acyl-carrier protein] <=> 3-Oxodecanoyl-[acp] + CO2 + Acyl-carrier protein (R04960, EC 2.3.1.179, 2.3.1.85). Catalysed by fatty acid synthase, animal type: FASN1; 3-oxoacyl-[acyl-carrier-protein] synthase II: 106090857.
14) 3-Oxodecanoyl-[acp] => (3R)-3-Hydroxydecanoyl-[acyl-carrier protein]. (3R)-3-Hydroxydecanoyl-[acyl-carrier protein] + NADP+ <=> 3-Oxodecanoyl-[acp] + NADPH (R04534, EC 2.3.1.85). Catalysed by fatty acid synthase, animal type: FASN1.
15) (3R)-3-Hydroxydecanoyl-[acyl-carrier protein] => trans-Dec-2-enoyl-[acp]. (3R)-3-Hydroxydecanoyl-[acyl-carrier protein] <=> trans-Dec-2-enoyl-[acp] + H2O (R04535, EC 2.3.1.85). Catalysed by fatty acid synthase, animal type: FASN1.
16) trans-Dec-2-enoyl-[acp] => Decanoyl-[acp]. Decanoyl-[acp] + NADP+ <=> trans-Dec-2-enoyl-[acp] + NADPH + H+ (R04962, EC 2.3.1.85, 1.3.1.-). Catalysed by fatty acid synthase, animal type: FASN1; mitochondrial enoyl-[acyl-carrier protein] reductase / trans-2-enoyl-CoA reductase: 106081242.
17) Decanoyl-[acp] + Malonyl-[acyl-carrier protein] => 3-Oxododecanoyl-[acp]. Decanoyl-[acp] + Malonyl-[acyl-carrier protein] <=> 3-Oxododecanoyl-[acp] + CO2 + Acyl-carrier protein (R04963, EC 2.3.1.179, 2.3.1.85). Catalysed by fatty acid synthase, animal type: FASN1; 3-oxoacyl-[acyl-carrier-protein] synthase II: 106090857.
18) 3-Oxododecanoyl-[acp] => (3R)-3-Hydroxydodecanoyl-[acyl-carrier protein]. (3R)-3-Hydroxydodecanoyl-[acyl-carrier protein] + NADP+ <=> 3-Oxododecanoyl-[acp] + NADPH + H+ (R04964, EC 2.3.1.85). Catalysed by fatty acid synthase, animal type: FASN1.
19) (3R)-3-Hydroxydodecanoyl-[acyl-carrier protein] => trans-Dodec-2-enoyl-[acp]. (3R)-3-Hydroxydodecanoyl-[acyl-carrier protein] <=> trans-Dodec-2-enoyl-[acp] + H2O (R04965, EC 2.3.1.85). Catalysed by fatty acid synthase, animal type: FASN1.
20) trans-Dodec-2-enoyl-[acp] => Dodecanoyl-[acyl-carrier protein]. Dodecanoyl-[acyl-carrier protein] + NADP+ <=> trans-Dodec-2-enoyl-[acp] + NADPH + H+ (R04725, EC 2.3.1.85, 1.3.1.-). Catalysed by fatty acid synthase, animal type: FASN1; mitochondrial enoyl-[acyl-carrier protein] reductase / trans-2-enoyl-CoA reductase: 106081242.
21) Dodecanoyl-[acyl-carrier protein] + Malonyl-[acyl-carrier protein] => 3-Oxotetradecanoyl-[acp]. Dodecanoyl-[acyl-carrier protein] + Malonyl-[acyl-carrier protein] <=> 3-Oxotetradecanoyl-[acp] + CO2 + Acyl-carrier protein (R04726, EC 2.3.1.179, 2.3.1.85). Catalysed by fatty acid synthase, animal type: FASN1; 3-oxoacyl-[acyl-carrier-protein] synthase II: 106090857.
22) 3-Oxotetradecanoyl-[acp] => (3R)-3-Hydroxytetradecanoyl-[acyl-carrier protein]. (3R)-3-Hydroxytetradecanoyl-[acyl-carrier protein] + NADP+ <=> 3-Oxotetradecanoyl-[acp] + NADPH + H+ (R04566, EC 2.3.1.85). Catalysed by fatty acid synthase, animal type: FASN1.
23) (3R)-3-Hydroxytetradecanoyl-[acyl-carrier protein] => trans-Tetradec-2-enoyl-[acp]. (3R)-3-Hydroxytetradecanoyl-[acyl-carrier protein] <=> trans-Tetradec-2-enoyl-[acp] + H2O (R04568, EC 2.3.1.85). Catalysed by fatty acid synthase, animal type: FASN1.
24) trans-Tetradec-2-enoyl-[acp] => Tetradecanoyl-[acp]. Tetradecanoyl-[acp] + NADP+ <=> trans-Tetradec-2-enoyl-[acp] + NADPH + H+ (R04967, EC 2.3.1.85, 1.3.1.-). Catalysed by fatty acid synthase, animal type: FASN1; mitochondrial enoyl-[acyl-carrier protein] reductase / trans-2-enoyl-CoA reductase: 106081242.
25) Tetradecanoyl-[acp] + Malonyl-[acyl-carrier protein] => 3-Oxohexadecanoyl-[acp]. Tetradecanoyl-[acp] + Malonyl-[acyl-carrier protein] <=> 3-Oxohexadecanoyl-[acp] + CO2 + Acyl-carrier protein (R04968, EC 2.3.1.179, 2.3.1.85). Catalysed by fatty acid synthase, animal type: FASN1; 3-oxoacyl-[acyl-carrier-protein] synthase II: 106090857.
26) 3-Oxohexadecanoyl-[acp] => (3R)-3-Hydroxypalmitoyl-[acyl-carrier protein]. (3R)-3-Hydroxypalmitoyl-[acyl-carrier protein] + NADP+ <=> 3-Oxohexadecanoyl-[acp] + NADPH + H+ (R04543, EC 2.3.1.85). Catalysed by fatty acid synthase, animal type: FASN1.
27) (3R)-3-Hydroxypalmitoyl-[acyl-carrier protein] => trans-Hexadec-2-enoyl-[acp]. (3R)-3-Hydroxypalmitoyl-[acyl-carrier protein] <=> trans-Hexadec-2-enoyl-[acp] + H2O (R04544, EC 2.3.1.85). Catalysed by fatty acid synthase, animal type: FASN1.
28) trans-Hexadec-2-enoyl-[acp] => Hexadecanoyl-[acp]. Hexadecanoyl-[acp] + NADP+ <=> trans-Hexadec-2-enoyl-[acp] + NADPH + H+ (R04970, EC 2.3.1.85, 1.3.1.-). Catalysed by fatty acid synthase, animal type: FASN1; mitochondrial enoyl-[acyl-carrier protein] reductase / trans-2-enoyl-CoA reductase: 106081242.

[beta-Oxidation (module M00087, complete in this genome)]
1) Palmitoyl-CoA => trans-Hexadec-2-enoyl-CoA. Palmitoyl-CoA + FAD <=> trans-Hexadec-2-enoyl-CoA + FADH2 (R01279, EC 1.3.3.6, 1.3.8.7, 1.3.8.9). Catalysed by acyl-CoA oxidase: 106083478, 106094281, 106094282; acyl-CoA dehydrogenase: Mcad (106087787); very long chain acyl-CoA dehydrogenase: Acadvl (106091613).
2) trans-Hexadec-2-enoyl-CoA <=> (S)-3-Hydroxyhexadecanoyl-CoA. (S)-3-Hydroxyhexadecanoyl-CoA <=> trans-Hexadec-2-enoyl-CoA + H2O (R04738, EC 4.2.1.17). Catalysed by enoyl-CoA hydratase: Echs1 (106082145); enoyl-CoA hydratase / long-chain 3-hydroxyacyl-CoA dehydrogenase: Mtpalpha (106091191).
3) (S)-3-Hydroxyhexadecanoyl-CoA <=> 3-Oxopalmitoyl-CoA. (S)-3-Hydroxyhexadecanoyl-CoA + NAD+ <=> 3-Oxopalmitoyl-CoA + NADH + H+ (R04737, EC 1.1.1.211). Catalysed by enoyl-CoA hydratase / long-chain 3-hydroxyacyl-CoA dehydrogenase: Mtpalpha.
4) 3-Oxopalmitoyl-CoA <=> Tetradecanoyl-CoA + Acetyl-CoA. Tetradecanoyl-CoA + Acetyl-CoA <=> CoA + 3-Oxopalmitoyl-CoA (R03991, EC 2.3.1.16). Catalysed by acetyl-CoA acyltransferase 2: yip2 (106081153); acetyl-CoA acyltransferase: Mtpbeta (106087305).
5) Tetradecanoyl-CoA => trans-Tetradec-2-enoyl-CoA. Tetradecanoyl-CoA + FAD <=> trans-Tetradec-2-enoyl-CoA + FADH2 (R03990, EC 1.3.3.6, 1.3.8.7, 1.3.8.9). Catalysed by acyl-CoA oxidase: 106083478, 106094281, 106094282; acyl-CoA dehydrogenase: Mcad; very long chain acyl-CoA dehydrogenase: Acadvl.
6) trans-Tetradec-2-enoyl-CoA <=> (S)-3-Hydroxytetradecanoyl-CoA. (S)-3-Hydroxytetradecanoyl-CoA <=> trans-Tetradec-2-enoyl-CoA + H2O (R04740, EC 4.2.1.17). Catalysed by enoyl-CoA hydratase: Echs1; enoyl-CoA hydratase / long-chain 3-hydroxyacyl-CoA dehydrogenase: Mtpalpha.
7) (S)-3-Hydroxytetradecanoyl-CoA <=> 3-Oxotetradecanoyl-CoA. (S)-3-Hydroxytetradecanoyl-CoA + NAD+ <=> 3-Oxotetradecanoyl-CoA + NADH (R04739, EC 1.1.1.211). Catalysed by enoyl-CoA hydratase / long-chain 3-hydroxyacyl-CoA dehydrogenase: Mtpalpha.
8) 3-Oxotetradecanoyl-CoA <=> Lauroyl-CoA + Acetyl-CoA. Lauroyl-CoA + Acetyl-CoA <=> CoA + 3-Oxotetradecanoyl-CoA (R03858, EC 2.3.1.16). Catalysed by acetyl-CoA acyltransferase 2: yip2; acetyl-CoA acyltransferase: Mtpbeta.
9) Lauroyl-CoA => 2-trans-Dodecenoyl-CoA. Lauroyl-CoA + FAD <=> 2-trans-Dodecenoyl-CoA + FADH2 (R03857, EC 1.3.3.6, 1.3.8.7). Catalysed by acyl-CoA oxidase: 106083478, 106094281, 106094282; acyl-CoA dehydrogenase: Mcad.
10) 2-trans-Dodecenoyl-CoA <=> (S)-3-Hydroxydodecanoyl-CoA. (S)-3-Hydroxydodecanoyl-CoA <=> 2-trans-Dodecenoyl-CoA + H2O (R04170, EC 4.2.1.17). Catalysed by enoyl-CoA hydratase: Echs1; enoyl-CoA hydratase / long-chain 3-hydroxyacyl-CoA dehydrogenase: Mtpalpha.
11) (S)-3-Hydroxydodecanoyl-CoA <=> 3-Oxododecanoyl-CoA. (S)-3-Hydroxydodecanoyl-CoA + NAD+ <=> 3-Oxododecanoyl-CoA + NADH + H+ (R04741, EC 1.1.1.211). Catalysed by enoyl-CoA hydratase / long-chain 3-hydroxyacyl-CoA dehydrogenase: Mtpalpha.
12) 3-Oxododecanoyl-CoA <=> Decanoyl-CoA + Acetyl-CoA. Decanoyl-CoA + Acetyl-CoA <=> CoA + 3-Oxododecanoyl-CoA (R04742, EC 2.3.1.16). Catalysed by acetyl-CoA acyltransferase 2: yip2; acetyl-CoA acyltransferase: Mtpbeta.
13) Decanoyl-CoA => trans-Dec-2-enoyl-CoA. Decanoyl-CoA + FAD <=> trans-Dec-2-enoyl-CoA + FADH2 (R04754, EC 1.3.3.6, 1.3.8.7). Catalysed by acyl-CoA oxidase: 106083478, 106094281, 106094282; acyl-CoA dehydrogenase: Mcad.
14) trans-Dec-2-enoyl-CoA <=> (S)-Hydroxydecanoyl-CoA. (S)-Hydroxydecanoyl-CoA <=> trans-Dec-2-enoyl-CoA + H2O (R04744, EC 4.2.1.17). Catalysed by enoyl-CoA hydratase: Echs1; enoyl-CoA hydratase / long-chain 3-hydroxyacyl-CoA dehydrogenase: Mtpalpha.
15) (S)-Hydroxydecanoyl-CoA <=> 3-Oxodecanoyl-CoA. (S)-Hydroxydecanoyl-CoA + NAD+ <=> 3-Oxodecanoyl-CoA + NADH + H+ (R04743, EC 1.1.1.211). Catalysed by enoyl-CoA hydratase / long-chain 3-hydroxyacyl-CoA dehydrogenase: Mtpalpha.
16) 3-Oxodecanoyl-CoA <=> Octanoyl-CoA + Acetyl-CoA. Octanoyl-CoA + Acetyl-CoA <=> CoA + 3-Oxodecanoyl-CoA (R03778, EC 2.3.1.16). Catalysed by acetyl-CoA acyltransferase 2: yip2; acetyl-CoA acyltransferase: Mtpbeta.
17) Octanoyl-CoA => trans-Oct-2-enoyl-CoA. Octanoyl-CoA + FAD <=> trans-Oct-2-enoyl-CoA + FADH2 (R03777, EC 1.3.3.6, 1.3.8.7). Catalysed by acyl-CoA oxidase: 106083478, 106094281, 106094282; acyl-CoA dehydrogenase: Mcad.
18) trans-Oct-2-enoyl-CoA <=> (S)-3-Hydroxyoctanoyl-CoA. (S)-3-Hydroxyoctanoyl-CoA <=> trans-Oct-2-enoyl-CoA + H2O (R04746, EC 4.2.1.17). Catalysed by enoyl-CoA hydratase: Echs1; enoyl-CoA hydratase / long-chain 3-hydroxyacyl-CoA dehydrogenase: Mtpalpha.
19) (S)-3-Hydroxyoctanoyl-CoA <=> 3-Oxooctanoyl-CoA. (S)-3-Hydroxyoctanoyl-CoA + NAD+ <=> 3-Oxooctanoyl-CoA + NADH + H+ (R04745, EC 1.1.1.211). Catalysed by enoyl-CoA hydratase / long-chain 3-hydroxyacyl-CoA dehydrogenase: Mtpalpha.
20) 3-Oxooctanoyl-CoA <=> Hexanoyl-CoA + Acetyl-CoA. Hexanoyl-CoA + Acetyl-CoA <=> CoA + 3-Oxooctanoyl-CoA (R04747, EC 2.3.1.16). Catalysed by acetyl-CoA acyltransferase 2: yip2; acetyl-CoA acyltransferase: Mtpbeta.
21) Hexanoyl-CoA => trans-Hex-2-enoyl-CoA. Hexanoyl-CoA + FAD <=> trans-Hex-2-enoyl-CoA + FADH2 (R04751, EC 1.3.3.6, 1.3.8.5, 1.3.8.7). Catalysed by acyl-CoA oxidase: 106083478, 106094281, 106094282; acyl-CoA dehydrogenase: Mcad; short-chain 2-methylacyl-CoA dehydrogenase: 106084745.
22) trans-Hex-2-enoyl-CoA <=> (S)-Hydroxyhexanoyl-CoA. (S)-Hydroxyhexanoyl-CoA <=> trans-Hex-2-enoyl-CoA + H2O (R04749, EC 4.2.1.17). Catalysed by enoyl-CoA hydratase: Echs1; enoyl-CoA hydratase / long-chain 3-hydroxyacyl-CoA dehydrogenase: Mtpalpha.
23) (S)-Hydroxyhexanoyl-CoA <=> 3-Oxohexanoyl-CoA. (S)-Hydroxyhexanoyl-CoA + NAD+ <=> 3-Oxohexanoyl-CoA + NADH + H+ (R04748, EC 1.1.1.211). Catalysed by enoyl-CoA hydratase / long-chain 3-hydroxyacyl-CoA dehydrogenase: Mtpalpha.
24) 3-Oxohexanoyl-CoA <=> Butanoyl-CoA + Acetyl-CoA. Acetyl-CoA + Butanoyl-CoA <=> CoA + 3-Oxohexanoyl-CoA (R01177, EC 2.3.1.16, 2.3.1.9). Catalysed by acetyl-CoA C-acetyltransferase: Acat2 (106084818); acetyl-CoA acyltransferase 2: yip2; acetyl-CoA acyltransferase: Mtpbeta.
25) Butanoyl-CoA <=> Crotonoyl-CoA. Butanoyl-CoA + FAD <=> FADH2 + Crotonoyl-CoA (R01175, EC 1.3.3.6, 1.3.8.7). Catalysed by acyl-CoA oxidase: 106083478, 106094281, 106094282; acyl-CoA dehydrogenase: Mcad; short-chain 2-methylacyl-CoA dehydrogenase: 106084745.
26) Crotonoyl-CoA <=> (S)-3-Hydroxybutanoyl-CoA. (S)-3-Hydroxybutanoyl-CoA <=> Crotonoyl-CoA + H2O (R03026, EC 4.2.1.17). Catalysed by enoyl-CoA hydratase: Echs1; enoyl-CoA hydratase / long-chain 3-hydroxyacyl-CoA dehydrogenase: Mtpalpha.
27) (S)-3-Hydroxybutanoyl-CoA <=> Acetoacetyl-CoA. Reaction R01975.
28) Acetoacetyl-CoA <=> Acetyl-CoA. 2 Acetyl-CoA <=> CoA + Acetoacetyl-CoA (R00238, EC 2.3.1.16, 2.3.1.9). Catalysed by acetyl-CoA C-acetyltransferase: Acat2; acetyl-CoA acyltransferase 2: yip2; acetyl-CoA acyltransferase: Mtpbeta.

[Fatty acid elongation in mitochondria (module M00085, complete in this genome)]
1) Acyl-CoA + Acetyl-CoA => 3-Oxoacyl-CoA. Acyl-CoA + Acetyl-CoA <=> CoA + 3-Oxoacyl-CoA (R00391, EC 2.3.1.16). Catalysed by acetyl-CoA acyltransferase 2: yip2; acetyl-CoA acyltransferase: Mtpbeta.
2) 3-Oxoacyl-CoA => (3S)-3-Hydroxyacyl-CoA. (3S)-3-Hydroxyacyl-CoA + NAD+ <=> 3-Oxoacyl-CoA + NADH + H+ (R01778, EC 1.1.1.211). Catalysed by enoyl-CoA hydratase / long-chain 3-hydroxyacyl-CoA dehydrogenase: Mtpalpha.
3) (3S)-3-Hydroxyacyl-CoA => trans-2,3-Dehydroacyl-CoA. (3S)-3-Hydroxyacyl-CoA <=> trans-2,3-Dehydroacyl-CoA + H2O (R02685, EC 4.2.1.17). Catalysed by enoyl-CoA hydratase: Echs1; enoyl-CoA hydratase / long-chain 3-hydroxyacyl-CoA dehydrogenase: Mtpalpha.
4) trans-2,3-Dehydroacyl-CoA => Acyl-CoA. Acyl-CoA + NADP+ <=> trans-2,3-Dehydroacyl-CoA + NADPH + H+ (R07162, EC 1.3.1.38). Catalysed by mitochondrial enoyl-[acyl-carrier protein] reductase / trans-2-enoyl-CoA reductase: 106081242.
5) From the substrate of step 1: Butanoyl-CoA + Acetyl-CoA <=> 3-Oxohexanoyl-CoA. Reaction R01177 (Acat2, yip2, Mtpbeta), as in step 24 of module M00087.
6) 3-Oxohexanoyl-CoA <=> (S)-Hydroxyhexanoyl-CoA. Reaction R04748 (Mtpalpha), as in step 23 of module M00087.
7) (S)-Hydroxyhexanoyl-CoA <=> trans-Hex-2-enoyl-CoA. Reaction R04749 (Echs1, Mtpalpha), as in step 22 of module M00087.
8) trans-Hex-2-enoyl-CoA => Hexanoyl-CoA. trans-Hex-2-enoyl-CoA + NADPH + H+ <=> Hexanoyl-CoA + NADP+ (R06985, EC 1.3.1.38). Catalysed by mitochondrial enoyl-[acyl-carrier protein] reductase / trans-2-enoyl-CoA reductase: 106081242.
9) Hexanoyl-CoA + Acetyl-CoA <=> 3-Oxooctanoyl-CoA. Reaction R04747 (yip2, Mtpbeta), as in step 20 of module M00087.
10) 3-Oxooctanoyl-CoA <=> (S)-3-Hydroxyoctanoyl-CoA. Reaction R04745 (Mtpalpha), as in step 19 of module M00087.
11) (S)-3-Hydroxyoctanoyl-CoA <=> trans-Oct-2-enoyl-CoA. Reaction R04746 (Echs1, Mtpalpha), as in step 18 of module M00087.
12) trans-Oct-2-enoyl-CoA => Octanoyl-CoA. Octanoyl-CoA + NADP+ <=> trans-Oct-2-enoyl-CoA + NADPH + H+ (R03776, EC 1.3.1.38). Catalysed by mitochondrial enoyl-[acyl-carrier protein] reductase / trans-2-enoyl-CoA reductase: 106081242.
13) Octanoyl-CoA + Acetyl-CoA <=> 3-Oxodecanoyl-CoA. Reaction R03778 (yip2, Mtpbeta), as in step 16 of module M00087.
14) 3-Oxodecanoyl-CoA <=> (S)-Hydroxydecanoyl-CoA. Reaction R04743 (Mtpalpha), as in step 15 of module M00087.
15) (S)-Hydroxydecanoyl-CoA <=> trans-Dec-2-enoyl-CoA. Reaction R04744 (Echs1, Mtpalpha), as in step 14 of module M00087.
16) trans-Dec-2-enoyl-CoA => Decanoyl-CoA. Decanoyl-CoA + NADP+ <=> trans-Dec-2-enoyl-CoA + NADPH + H+ (R04753, EC 1.3.1.38). Catalysed by mitochondrial enoyl-[acyl-carrier protein] reductase / trans-2-enoyl-CoA reductase: 106081242.
17) Decanoyl-CoA + Acetyl-CoA <=> 3-Oxododecanoyl-CoA. Reaction R04742 (yip2, Mtpbeta), as in step 12 of module M00087.
18) 3-Oxododecanoyl-CoA <=> (S)-3-Hydroxydodecanoyl-CoA. Reaction R04741 (Mtpalpha), as in step 11 of module M00087.
19) (S)-3-Hydroxydodecanoyl-CoA <=> 2-trans-Dodecenoyl-CoA. Reaction R04170 (Echs1, Mtpalpha), as in step 10 of module M00087.
20) 2-trans-Dodecenoyl-CoA => Lauroyl-CoA. Lauroyl-CoA + NADP+ <=> 2-trans-Dodecenoyl-CoA + NADPH + H+ (R03856, EC 1.3.1.38). Catalysed by mitochondrial enoyl-[acyl-carrier protein] reductase / trans-2-enoyl-CoA reductase: 106081242.
21) Lauroyl-CoA + Acetyl-CoA <=> 3-Oxotetradecanoyl-CoA. Reaction R03858 (yip2, Mtpbeta), as in step 8 of module M00087.
22) 3-Oxotetradecanoyl-CoA <=> (S)-3-Hydroxytetradecanoyl-CoA. Reaction R04739 (Mtpalpha), as in step 7 of module M00087.
23) (S)-3-Hydroxytetradecanoyl-CoA <=> trans-Tetradec-2-enoyl-CoA. Reaction R04740 (Echs1, Mtpalpha), as in step 6 of module M00087.
24) trans-Tetradec-2-enoyl-CoA => Tetradecanoyl-CoA. Tetradecanoyl-CoA + NADP+ <=> trans-Tetradec-2-enoyl-CoA + NADPH + H+ (R03989, EC 1.3.1.38). Catalysed by mitochondrial enoyl-[acyl-carrier protein] reductase / trans-2-enoyl-CoA reductase: 106081242.
25) Tetradecanoyl-CoA + Acetyl-CoA <=> 3-Oxopalmitoyl-CoA. Reaction R03991 (yip2, Mtpbeta), as in step 4 of module M00087.
26) 3-Oxopalmitoyl-CoA <=> (S)-3-Hydroxyhexadecanoyl-CoA. Reaction R04737 (Mtpalpha), as in step 3 of module M00087.
27) (S)-3-Hydroxyhexadecanoyl-CoA <=> trans-Hexadec-2-enoyl-CoA. Reaction R04738 (Echs1, Mtpalpha), as in step 2 of module M00087.
28) trans-Hexadec-2-enoyl-CoA => Palmitoyl-CoA. Palmitoyl-CoA + NADP+ <=> trans-Hexadec-2-enoyl-CoA + NADPH + H+ (R01278, EC 1.3.1.38). Catalysed by mitochondrial enoyl-[acyl-carrier protein] reductase / trans-2-enoyl-CoA reductase: 106081242.

[Fatty acid biosynthesis, initiation (module M00082, complete in this genome)]
1) Acetyl-CoA => Malonyl-CoA. ATP + Acetyl-CoA + HCO3- <=> ADP + Orthophosphate + Malonyl-CoA (R00742, EC 6.4.1.2). Catalysed by acetyl-CoA carboxylase / biotin carboxylase 1: ACC (106092987).
2) Malonyl-CoA => Malonyl-[acyl-carrier protein]. Malonyl-CoA + Acyl-carrier protein <=> CoA + Malonyl-[acyl-carrier protein] (R01626, EC 2.3.1.39, 2.3.1.85). Catalysed by [acyl-carrier-protein] S-malonyltransferase: beg (106086755); fatty acid synthase, animal type: FASN1.
3) From the substrate of step 1: Acetyl-CoA => Acetyl-[acyl-carrier protein]. Acetyl-CoA + Acyl-carrier protein <=> CoA + Acetyl-[acyl-carrier protein] (R01624, EC 2.3.1.85). Catalysed by fatty acid synthase, animal type: FASN1.
4) Acetyl-[acyl-carrier protein] + Malonyl-[acyl-carrier protein] => Acetoacetyl-[acp]. Reaction R04355 (FASN1, 106090857), as in step 1 of module M00083.

[beta-Oxidation, peroxisome, VLCFA (module M00861, partly present)]
1) (6Z,9Z,12Z,15Z,18Z,21Z)-Tetracosahexaenoyl-CoA => (2E,6Z,9Z,12Z,15Z,18Z,21Z)-Tetracosaheptaenoyl-CoA. (6Z,9Z,12Z,15Z,18Z,21Z)-Tetracosahexaenoyl-CoA + Oxygen <=> (2E,6Z,9Z,12Z,15Z,18Z,21Z)-Tetracosaheptaenoyl-CoA + Hydrogen peroxide (R07934, EC 1.3.3.6). Catalysed by acyl-CoA oxidase: 106083478, 106094281, 106094282.
2) (2E,6Z,9Z,12Z,15Z,18Z,21Z)-Tetracosaheptaenoyl-CoA => (3R,6Z,9Z,12Z,15Z,18Z,21Z)-3-Hydroxytetracosahexaenoyl-CoA. Reaction R07935.
3) (3R,6Z,9Z,12Z,15Z,18Z,21Z)-3-Hydroxytetracosahexaenoyl-CoA => (6Z,9Z,12Z,15Z,18Z,21Z)-3-Oxotetracosahexaenoyl-CoA. Reaction R07936.
4) (6Z,9Z,12Z,15Z,18Z,21Z)-3-Oxotetracosahexaenoyl-CoA => (4Z,7Z,10Z,13Z,16Z,19Z)-Docosahexaenoyl-CoA. (4Z,7Z,10Z,13Z,16Z,19Z)-Docosahexaenoyl-CoA + Acetyl-CoA <=> CoA + (6Z,9Z,12Z,15Z,18Z,21Z)-3-Oxotetracosahexaenoyl-CoA (R07937, EC 2.3.1.176). Catalysed by sterol carrier protein 2: ScpX (106095367).
5) New starting compound: (6Z,9Z,12Z,15Z,18Z)-Tetracosapentaenoyl-CoA => (2E,6Z,9Z,12Z,15Z,18Z)-Tetracosahexaenoyl-CoA. (6Z,9Z,12Z,15Z,18Z)-Tetracosapentaenoyl-CoA + Oxygen <=> (2E,6Z,9Z,12Z,15Z,18Z)-Tetracosahexaenoyl-CoA + Hydrogen peroxide (R07950, EC 1.3.3.6). Catalysed by acyl-CoA oxidase: 106083478, 106094281, 106094282.
6) (2E,6Z,9Z,12Z,15Z,18Z)-Tetracosahexaenoyl-CoA => (3R,6Z,9Z,12Z,15Z,18Z)-3-Hydroxytetracosapentaenoyl-CoA. Reaction R07951.
7) (3R,6Z,9Z,12Z,15Z,18Z)-3-Hydroxytetracosapentaenoyl-CoA => (6Z,9Z,12Z,15Z,18Z)-3-Oxotetracosapentaenoyl-CoA. Reaction R07952.
8) (6Z,9Z,12Z,15Z,18Z)-3-Oxotetracosapentaenoyl-CoA => (4Z,7Z,10Z,13Z,16Z)-Docosapentaenoyl-CoA. (4Z,7Z,10Z,13Z,16Z)-Docosapentaenoyl-CoA + Acetyl-CoA <=> CoA + (6Z,9Z,12Z,15Z,18Z)-3-Oxotetracosapentaenoyl-CoA (R07953, EC 2.3.1.176). Catalysed by sterol carrier protein 2: ScpX.

[Further reactions]
Hexadecanoic acid => Palmitoyl-CoA. ATP + Hexadecanoic acid + CoA <=> AMP + Palmitoyl-CoA + Diphosphate (R01280, EC 6.2.1.3). Catalysed by long-chain-fatty-acid---CoA ligase: 106086512; long-chain-fatty-acid---CoA ligase: 106080444, 106080492.
Hexadecanoyl-[acp] => Hexadecanoic acid. Hexadecanoyl-[acp] + H2O <=> Acyl-carrier protein + Hexadecanoic acid (R01706, EC 2.3.1.85). Catalysed by fatty acid synthase, animal type: FASN1.
Hexadecanoyl-[acp] => 3-Oxostearoyl-[acp]. Hexadecanoyl-[acp] + Malonyl-[acyl-carrier protein] <=> 3-Oxostearoyl-[acp] + Acyl-carrier protein + CO2 (R07762, EC 2.3.1.179, 2.3.1.199). Catalysed by 3-oxoacyl-[acyl-carrier-protein] synthase II: 106090857; elongation of very long chain fatty acids protein 6: Baldspot (106089835).
Palmitoyl-CoA => 3-Oxostearoyl-CoA. Malonyl-CoA + Palmitoyl-CoA <=> 3-Oxostearoyl-CoA + CoA + CO2 (R07758, EC 2.3.1.199). Catalysed by elongation of very long chain fatty acids protein 6: Baldspot.
3-Oxostearoyl-CoA => 3-Hydroxyoctadecanoyl-CoA. 3-Oxostearoyl-CoA + NADPH + H+ <=> 3-Hydroxyoctadecanoyl-CoA + NADP+ (R07759, EC 1.1.1.330). Catalysed by 17beta-estradiol 17-dehydrogenase / very-long-chain 3-oxoacyl-CoA reductase: spidey (106095761).
3-Hydroxyoctadecanoyl-CoA => (2E)-Octadecenoyl-CoA. 3-Hydroxyoctadecanoyl-CoA <=> (2E)-Octadecenoyl-CoA + H2O (R07760, EC 4.2.1.134). Catalysed by very-long-chain (3R)-3-hydroxyacyl-CoA dehydratase: Hacd2 (106092949).
(2E)-Octadecenoyl-CoA => Stearoyl-CoA. (2E)-Octadecenoyl-CoA + NADPH + H+ <=> Stearoyl-CoA + NADP+ (R07761, EC 1.3.1.93). Catalysed by very-long-chain enoyl-CoA reductase: Sc2 (106088957).
L-Palmitoylcarnitine => Palmitoyl-CoA. Palmitoyl-CoA + L-Carnitine <=> CoA + L-Palmitoylcarnitine (R01923, EC 2.3.1.21). Catalysed by carnitine O-palmitoyltransferase 1, liver isoform: whd (106096031); carnitine O-palmitoyltransferase 2: CPT2 (106092181).
Malonate => Malonyl-CoA. ATP + Malonate + CoA <=> AMP + Diphosphate + Malonyl-CoA (R12300, EC 6.2.1.76, 6.2.1.-). Catalysed by malonyl-CoA/methylmalonyl-CoA synthetase: Acsf3 (106089642).

[Other genes on the map]
106092905: 17beta-estradiol 17-dehydrogenase / 3alpha(17beta)-hydroxysteroid dehydrogenase (NAD+) / 3-oxoacyl-[acyl-carrier protein] reductase alpha subunit [K13370; EC 1.1.1.62, 1.1.1.239]

[Modules complete in this genome]
beta-Oxidation, acyl-CoA synthesis (M00086)
Fatty acid elongation in endoplasmic reticulum (M00415)
Fatty acid biosynthesis, initiation (M00082)
Fatty acid biosynthesis, elongation (M00083)
Fatty acid elongation in mitochondria (M00085)
beta-Oxidation (M00087)
